Phenylalanine and Tyrosine Branches from Chorismate in Salmonella enterica subsp. enterica serovar Typhimurium str. LT2
Subsystem of Salmonella_typhimurium_LT2_SEED_model (yw595/SEED), a genome-scale metabolic model of Salmonella enterica subsp. enterica serovar Typhimurium str. LT2. It holds 6 reactions and 5 genes.

1. L-Tyrosine:2-oxoglutarate aminotransferase (rxn00527), EC 2.6.1.1, 2.6.1.9
   2-Oxoglutarate + L-Tyrosine <=> L-Glutamate + p-hydroxyphenylpyruvate  (cytosol)
   Genes: (peg.1998) or (peg.4086)

2. L-Phenylalanine:2-oxoglutarate aminotransferase (rxn00493), EC 2.6.1.1, 2.6.1.9
   2-Oxoglutarate + L-Phenylalanine <=> L-Glutamate + Phenylpyruvate  (cytosol)
   Genes: (peg.1998) or (peg.4086)

3. Chorismate pyruvatemutase (rxn01256), EC 5.4.99.5
   Chorismate => Prephenate  (cytosol)
   Genes: (peg.1226) or (peg.2576 and peg.2578)

4. Prephenate:NADP+ oxidoreductase(decarboxylating) (rxn01269), EC 1.3.1.13
   NADP + Prephenate => NADPH + CO2 + p-hydroxyphenylpyruvate  (cytosol)
   Genes: peg.2578

5. L-Aspartate:2-oxoglutarate aminotransferase (rxn01270), EC 2.6.1.57
   Oxaloacetate + Pretyrosine <=> L-Aspartate + Prephenate  (cytosol)
   Genes: peg.4086

6. Prephenate:NAD+ oxidoreductase(decarboxylating) (rxn01268), EC 1.3.1.43
   NAD + Prephenate => NADH + CO2 + p-hydroxyphenylpyruvate  (cytosol)
   Genes: peg.2578